One subsystem of Lactobacillus florum 2F (Tjmoutinho/Lactobacillus), a genome-scale metabolic model of Fructilactobacillus florum: 84 reactions and 39 genes.
The model file names no subsystems; reactions are grouped by the subsystem or pathway that their identifiers have in BiGG, VMH, KEGG or MetaCyc, so a group may be only a fragment of its pathway.

- H2O [cytosol] + ATP [cytosol] + L-methionine R-oxide [extracellular] -> ADP [cytosol] + Phosphate [cytosol] + H+ [cytosol] + L-methionine R-oxide [cytosol]. L-methionine R-oxide transport via ABC system, encoded by (1221537_._3_._peg_._1059 or 1221537_._3_._peg_._151 or 1221537_._3_._peg_._374) and 1221537_._3_._peg_._153.
- H2O [cytosol] + ATP [cytosol] + Pb [cytosol] -> ADP [cytosol] + Phosphate [cytosol] + H+ [cytosol] + Pb [extracellular]. Lead (Pb+2) ABC transporter, encoded by 1221537_._3_._peg_._644.
- Glycine [extracellular] + H+ [extracellular] <-> Glycine [cytosol] + H+ [cytosol]. glycine transport in/out via proton symport (EC 2.A.3.1.-), encoded by 1221537_._3_._peg_._355 or 1221537_._3_._peg_._652.
- H2O [cytosol] + ATP [cytosol] + L-alanylglycine [extracellular] -> ADP [cytosol] + Phosphate [cytosol] + H+ [cytosol] + L-alanylglycine [cytosol]. oligopeptide-transporting ATPase (EC 3.6.3.23, 3.A.1.5.-), encoded by (1221537_._3_._peg_._886 or 1221537_._3_._peg_._892) or (1221537_._3_._peg_._884 or 1221537_._3_._peg_._890) or (1221537_._3_._peg_._887 or 1221537_._3_._peg_._891) or (1221537_._3_._peg_._883 or 1221537_._3_._peg_._888).
- H2O [cytosol] + ATP [cytosol] + ala-L-Thr-L [extracellular] -> ADP [cytosol] + Phosphate [cytosol] + H+ [cytosol] + ala-L-Thr-L [cytosol]. Dipeptide transport via ABC system (ala-thr) (EC 3.A.1.5.-), encoded by (1221537_._3_._peg_._886 or 1221537_._3_._peg_._892) or (1221537_._3_._peg_._884 or 1221537_._3_._peg_._890) or (1221537_._3_._peg_._887 or 1221537_._3_._peg_._891) or (1221537_._3_._peg_._883 or 1221537_._3_._peg_._888).
- H2O [cytosol] + ATP [cytosol] + ala-L-glu-L [extracellular] -> ADP [cytosol] + Phosphate [cytosol] + H+ [cytosol] + ala-L-glu-L [cytosol]. Dipeptide transport via ABC system (ala-glu) (EC 3.A.1.5.-), encoded by (1221537_._3_._peg_._886 or 1221537_._3_._peg_._892) or (1221537_._3_._peg_._884 or 1221537_._3_._peg_._890) or (1221537_._3_._peg_._887 or 1221537_._3_._peg_._891) or (1221537_._3_._peg_._883 or 1221537_._3_._peg_._888).
- H2O [cytosol] + ATP [cytosol] + Cd2+ [cytosol] -> ADP [cytosol] + Phosphate [cytosol] + H+ [cytosol] + Cd2+ [extracellular]. Cadmium-translocating P-type ATPase (EC 3.6.3.3, 3.6.3.46, 3.A.3.-.-), encoded by 1221537_._3_._peg_._644.
- H2O [cytosol] -> H2O [extracellular]. H2Ot5, no gene assigned.
- H2O [cytosol] + ATP [cytosol] + Cys-Gly [extracellular] -> ADP [cytosol] + Phosphate [cytosol] + H+ [cytosol] + Cys-Gly [cytosol]. oligopeptide-transporting ATPase (EC 3.6.3.23, 3.A.1.5.-), encoded by (1221537_._3_._peg_._886 or 1221537_._3_._peg_._892) or (1221537_._3_._peg_._884 or 1221537_._3_._peg_._890) or (1221537_._3_._peg_._887 or 1221537_._3_._peg_._891) or (1221537_._3_._peg_._883 or 1221537_._3_._peg_._888).
- H+ [extracellular] + GLCN [extracellular] <-> H+ [cytosol] + GLCN [cytosol]. D-gluconate transport via proton symport, reversible, encoded by 1221537_._3_._peg_._1152.
- NH3 [extracellular] <-> NH3 [cytosol]. Ammonia transport via diffusion, encoded by 1221537_._3_._peg_._7.
- H2O [cytosol] + ATP [cytosol] + Gly-Met [extracellular] -> ADP [cytosol] + Phosphate [cytosol] + H+ [cytosol] + Gly-Met [cytosol]. oligopeptide-transporting ATPase (EC 3.6.3.23, 3.A.1.5.-), encoded by (1221537_._3_._peg_._886 or 1221537_._3_._peg_._892) or (1221537_._3_._peg_._884 or 1221537_._3_._peg_._890) or (1221537_._3_._peg_._887 or 1221537_._3_._peg_._891) or (1221537_._3_._peg_._883 or 1221537_._3_._peg_._888).
- H2O [cytosol] + ATP [cytosol] + Phosphate [extracellular] <-> ADP [cytosol] + 2 Phosphate [cytosol] + H+ [cytosol]. phosphate-transporting ATPase (EC 3.6.3.27, 3.A.1.7.-, 7.3.2.1), encoded by (1221537_._3_._peg_._786 or 1221537_._3_._peg_._787) and 1221537_._3_._peg_._783 and 1221537_._3_._peg_._784 and 1221537_._3_._peg_._785.
- H2O [cytosol] + ATP [cytosol] + L-Methionine [extracellular] -> ADP [cytosol] + Phosphate [cytosol] + L-Methionine [cytosol] + H+ [cytosol]. nonpolar-amino-acid-transporting ATPase (EC 3.6.3.22), encoded by (1221537_._3_._peg_._1059 or 1221537_._3_._peg_._151 or 1221537_._3_._peg_._374) and 1221537_._3_._peg_._153.
- H2O [cytosol] + ATP [cytosol] + Zn2+ [extracellular] -> ADP [cytosol] + Phosphate [cytosol] + Zn2+ [cytosol] + H+ [cytosol]. zinc transport via ABC system (EC 3.A.1.15.-, 7.2.2.s), encoded by 1221537_._3_._peg_._1132.
- H2O [cytosol] + ATP [cytosol] + ala-L-asp-L [extracellular] -> ADP [cytosol] + Phosphate [cytosol] + H+ [cytosol] + ala-L-asp-L [cytosol]. oligopeptide-transporting ATPase (EC 3.6.3.23, 3.A.1.5.-), encoded by (1221537_._3_._peg_._886 or 1221537_._3_._peg_._892) or (1221537_._3_._peg_._884 or 1221537_._3_._peg_._890) or (1221537_._3_._peg_._887 or 1221537_._3_._peg_._891) or (1221537_._3_._peg_._883 or 1221537_._3_._peg_._888).
- H2O [cytosol] + ATP [cytosol] + Gly-Phe [extracellular] -> ADP [cytosol] + Phosphate [cytosol] + H+ [cytosol] + Gly-Phe [cytosol]. Gly-Phe ABC transporters (EC 3.A.1.5.-), encoded by (1221537_._3_._peg_._886 or 1221537_._3_._peg_._892) or (1221537_._3_._peg_._884 or 1221537_._3_._peg_._890) or (1221537_._3_._peg_._887 or 1221537_._3_._peg_._891) or (1221537_._3_._peg_._883 or 1221537_._3_._peg_._888).
- H+ [extracellular] + D-Serine [extracellular] <-> H+ [cytosol] + D-Serine [cytosol]. D-serine transport via proton symport (EC 2.A.3.1.-), encoded by 1221537_._3_._peg_._355 or 1221537_._3_._peg_._652.
- L-Serine [extracellular] + H+ [extracellular] <-> L-Serine [cytosol] + H+ [cytosol]. SERt2 (EC 2.A.42.-.-), encoded by 1221537_._3_._peg_._355 or 1221537_._3_._peg_._652.
- H2O [cytosol] + ATP [cytosol] + D-Methionine [extracellular] -> ADP [cytosol] + Phosphate [cytosol] + H+ [cytosol] + D-Methionine [cytosol]. D-methionine transport via ABC system (EC 7.4.2.j), encoded by (1221537_._3_._peg_._1059 or 1221537_._3_._peg_._151 or 1221537_._3_._peg_._374) and 1221537_._3_._peg_._153.
- H2O [cytosol] + ATP [cytosol] + Butyro-betaine [extracellular] -> ADP [cytosol] + Phosphate [cytosol] + H+ [cytosol] + Butyro-betaine [cytosol]. Butyro-betaine ABC transport, encoded by (1221537_._3_._peg_._26 or 1221537_._3_._peg_._873) and (1221537_._3_._peg_._26 or 1221537_._3_._peg_._874).
- H2O [cytosol] + ATP [cytosol] + Gly-Cys [extracellular] -> ADP [cytosol] + Phosphate [cytosol] + H+ [cytosol] + Gly-Cys [cytosol]. Gly-Cys ABC transporters (EC 3.A.1.5.-), encoded by (1221537_._3_._peg_._886 or 1221537_._3_._peg_._892) or (1221537_._3_._peg_._884 or 1221537_._3_._peg_._890) or (1221537_._3_._peg_._887 or 1221537_._3_._peg_._891) or (1221537_._3_._peg_._883 or 1221537_._3_._peg_._888).
- H2O [cytosol] + ATP [cytosol] + Gly-Gln [extracellular] -> ADP [cytosol] + Phosphate [cytosol] + H+ [cytosol] + Gly-Gln [cytosol]. oligopeptide-transporting ATPase (EC 3.6.3.23, 3.A.1.5.-), encoded by (1221537_._3_._peg_._886 or 1221537_._3_._peg_._892) or (1221537_._3_._peg_._884 or 1221537_._3_._peg_._890) or (1221537_._3_._peg_._887 or 1221537_._3_._peg_._891) or (1221537_._3_._peg_._883 or 1221537_._3_._peg_._888).
- H+ [extracellular] + Allantoin [extracellular] <-> H+ [cytosol] + Allantoin [cytosol]. allantoin transport in via proton symport, encoded by 1221537_._3_._peg_._210.
- H+ [extracellular] + D-Alanine [extracellular] <-> H+ [cytosol] + D-Alanine [cytosol]. D-alanine transport via proton symport (EC 2.A.3.1.-), encoded by (1221537_._3_._peg_._355 or 1221537_._3_._peg_._652) or (1221537_._3_._peg_._355 or 1221537_._3_._peg_._652).
- H+ [extracellular] + Cytosine [extracellular] <-> H+ [cytosol] + Cytosine [cytosol]. cytosine transport in via proton symport, encoded by 1221537_._3_._peg_._210.
- H2O [cytosol] + ATP [cytosol] + Mg [extracellular] -> ADP [cytosol] + Phosphate [cytosol] + H+ [cytosol] + Mg [cytosol]. Mg2+-importing ATPase (EC 3.6.3.2, 7.2.2.m), no gene assigned.
- H+ [extracellular] + Thiamin [extracellular] <-> H+ [cytosol] + Thiamin [cytosol]. Thiamine transporter, encoded by 1221537_._3_._peg_._210.
- H+ [extracellular] + L-Lactate [extracellular] <-> H+ [cytosol] + L-Lactate [cytosol]. L-lactate reversible transport via proton symport, encoded by 1221537_._3_._peg_._194.
- L-Lysine [extracellular] + H+ [extracellular] <-> L-Lysine [cytosol] + H+ [cytosol]. L-lysine reversible transport via proton symport, encoded by 1221537_._3_._peg_._626.
- H2O [cytosol] + ATP [cytosol] + BET [extracellular] -> ADP [cytosol] + Phosphate [cytosol] + H+ [cytosol] + BET [cytosol]. Glycine betaine transport via ABC system (EC 3.A.1.12.-), encoded by (1221537_._3_._peg_._26 or 1221537_._3_._peg_._873) and (1221537_._3_._peg_._26 or 1221537_._3_._peg_._874).
- H2O [cytosol] + ATP [cytosol] + Gly-Tyr [extracellular] -> ADP [cytosol] + Phosphate [cytosol] + H+ [cytosol] + Gly-Tyr [cytosol]. Gly-Try ABC transporters (EC 3.A.1.5.-), encoded by (1221537_._3_._peg_._886 or 1221537_._3_._peg_._892) or (1221537_._3_._peg_._884 or 1221537_._3_._peg_._890) or (1221537_._3_._peg_._887 or 1221537_._3_._peg_._891) or (1221537_._3_._peg_._883 or 1221537_._3_._peg_._888).
- H2O [cytosol] + ATP [cytosol] + fe3 [extracellular] -> ADP [cytosol] + Phosphate [cytosol] + H+ [cytosol] + fe3 [cytosol]. ATP phosphohydrolase (ferric-ion-transporting) (EC 3.6.3.30, 7.2.2.e), no gene assigned.
- H+ [cytosol] + Na+ [extracellular] <-> H+ [extracellular] + Na+ [cytosol]. Proton sodium antiport, encoded by 1221537_._3_._peg_._748 or 1221537_._3_._peg_._748.
- Mn2+ [extracellular] + H+ [extracellular] -> Mn2+ [cytosol] + H+ [cytosol]. manganese transport in via proton symport (EC 2.A.55.-.-), encoded by 1221537_._3_._peg_._105.
- H2O [cytosol] + ATP [cytosol] + ARSENOBETAINE [extracellular] -> ADP [cytosol] + Phosphate [cytosol] + H+ [cytosol] + ARSENOBETAINE [cytosol]. arsenobetaine transport in via ABC system, encoded by (1221537_._3_._peg_._26 or 1221537_._3_._peg_._873) and (1221537_._3_._peg_._26 or 1221537_._3_._peg_._874).
- H2O [cytosol] + ATP [cytosol] + L-Methionine S-oxide [extracellular] -> ADP [cytosol] + Phosphate [cytosol] + H+ [cytosol] + L-Methionine S-oxide [cytosol]. L-methionine S-oxide transport via ABC system, encoded by (1221537_._3_._peg_._1059 or 1221537_._3_._peg_._151 or 1221537_._3_._peg_._374) and 1221537_._3_._peg_._153.
- H2O [cytosol] + ATP [cytosol] + Hg2+ [cytosol] -> ADP [cytosol] + Phosphate [cytosol] + H+ [cytosol] + Hg2+ [extracellular]. Mercury (Hg+2) ABC transporter, encoded by 1221537_._3_._peg_._644.
- H2O [cytosol] + ATP [cytosol] + Ala-Leu [extracellular] -> ADP [cytosol] + Phosphate [cytosol] + H+ [cytosol] + Ala-Leu [cytosol]. oligopeptide-transporting ATPase (EC 3.6.3.23, 3.A.1.5.-), encoded by (1221537_._3_._peg_._886 or 1221537_._3_._peg_._892) or (1221537_._3_._peg_._884 or 1221537_._3_._peg_._890) or (1221537_._3_._peg_._887 or 1221537_._3_._peg_._891) or (1221537_._3_._peg_._883 or 1221537_._3_._peg_._888).
- H2O [cytosol] + ATP [cytosol] + gly-asp-L [extracellular] -> ADP [cytosol] + Phosphate [cytosol] + H+ [cytosol] + gly-asp-L [cytosol]. oligopeptide-transporting ATPase (EC 3.6.3.23), encoded by (1221537_._3_._peg_._886 or 1221537_._3_._peg_._892) or (1221537_._3_._peg_._884 or 1221537_._3_._peg_._890) or (1221537_._3_._peg_._887 or 1221537_._3_._peg_._891) or (1221537_._3_._peg_._883 or 1221537_._3_._peg_._888).
- H2O [cytosol] + ATP [cytosol] + D-Ribose [extracellular] -> ADP [cytosol] + Phosphate [cytosol] + H+ [cytosol] + D-Ribose [cytosol]. monosaccharide-transporting ATPase (EC 3.6.3.17), encoded by 1221537_._3_._peg_._130 or 1221537_._3_._peg_._131.
- H+ [extracellular] + HYXN [extracellular] <-> H+ [cytosol] + HYXN [cytosol]. Hypoxanthine ion-coupled transport, encoded by 1221537_._3_._peg_._196.
- H2O [cytosol] + ATP [cytosol] + crotonobetaine [extracellular] -> ADP [cytosol] + Phosphate [cytosol] + H+ [cytosol] + crotonobetaine [cytosol]. Crotono-betaine ABC transport, encoded by (1221537_._3_._peg_._26 or 1221537_._3_._peg_._873) and (1221537_._3_._peg_._26 or 1221537_._3_._peg_._874).
- H2O [cytosol] + ATP [cytosol] + gly-pro-L [extracellular] -> ADP [cytosol] + Phosphate [cytosol] + H+ [cytosol] + gly-pro-L [cytosol]. Dipeptide transport via ABC system (gly-pro-L) (EC 3.A.1.5.-), encoded by (1221537_._3_._peg_._886 or 1221537_._3_._peg_._892) or (1221537_._3_._peg_._884 or 1221537_._3_._peg_._890) or (1221537_._3_._peg_._887 or 1221537_._3_._peg_._891) or (1221537_._3_._peg_._883 or 1221537_._3_._peg_._888).
- H2O [cytosol] + ATP [cytosol] + Gly-Leu [extracellular] -> ADP [cytosol] + Phosphate [cytosol] + H+ [cytosol] + Gly-Leu [cytosol]. Gly-Leu ABC transporters (EC 3.A.1.5.-), encoded by (1221537_._3_._peg_._886 or 1221537_._3_._peg_._892) or (1221537_._3_._peg_._884 or 1221537_._3_._peg_._890) or (1221537_._3_._peg_._887 or 1221537_._3_._peg_._891) or (1221537_._3_._peg_._883 or 1221537_._3_._peg_._888).
- H2O [cytosol] + ATP [cytosol] + BIOT [extracellular] -> ADP [cytosol] + Phosphate [cytosol] + H+ [cytosol] + BIOT [cytosol]. Biotin ABC transporter, encoded by 1221537_._3_._peg_._220.
- O2 [extracellular] <-> O2 [cytosol]. O2 transport via diffusion, no gene assigned.
- H2O [cytosol] + ATP [cytosol] + gly-glu-L [extracellular] -> ADP [cytosol] + Phosphate [cytosol] + H+ [cytosol] + gly-glu-L [cytosol]. Dipeptide transport via ABC system (gly-glu), encoded by (1221537_._3_._peg_._886 or 1221537_._3_._peg_._892) or (1221537_._3_._peg_._884 or 1221537_._3_._peg_._890) or (1221537_._3_._peg_._887 or 1221537_._3_._peg_._891) or (1221537_._3_._peg_._883 or 1221537_._3_._peg_._888).
- H2O [cytosol] + ATP [cytosol] + Ala-Gln [extracellular] -> ADP [cytosol] + Phosphate [cytosol] + H+ [cytosol] + Ala-Gln [cytosol]. oligopeptide-transporting ATPase (EC 3.6.3.23, 3.A.1.5.-), encoded by (1221537_._3_._peg_._886 or 1221537_._3_._peg_._892) or (1221537_._3_._peg_._884 or 1221537_._3_._peg_._890) or (1221537_._3_._peg_._887 or 1221537_._3_._peg_._891) or (1221537_._3_._peg_._883 or 1221537_._3_._peg_._888).
- H+ [extracellular] + Uracil [extracellular] <-> H+ [cytosol] + Uracil [cytosol]. Uracil permease (EC 2.A.40.-.-), encoded by 1221537_._3_._peg_._210 or 1221537_._3_._peg_._1071.
- H2O [cytosol] + ATP [cytosol] + met-L-ala-L [extracellular] -> ADP [cytosol] + Phosphate [cytosol] + H+ [cytosol] + met-L-ala-L [cytosol]. Dipeptide transport via ABC system (met-ala) (EC 3.A.1.5.-), encoded by (1221537_._3_._peg_._886 or 1221537_._3_._peg_._892) or (1221537_._3_._peg_._884 or 1221537_._3_._peg_._890) or (1221537_._3_._peg_._887 or 1221537_._3_._peg_._891) or (1221537_._3_._peg_._883 or 1221537_._3_._peg_._888).
- H2O [cytosol] + ATP [cytosol] + gly-asn-L [extracellular] -> ADP [cytosol] + Phosphate [cytosol] + H+ [cytosol] + gly-asn-L [cytosol]. Dipeptide transport via ABC system (gly-asn) (EC 3.A.1.5.-), encoded by (1221537_._3_._peg_._886 or 1221537_._3_._peg_._892) or (1221537_._3_._peg_._884 or 1221537_._3_._peg_._890) or (1221537_._3_._peg_._887 or 1221537_._3_._peg_._891) or (1221537_._3_._peg_._883 or 1221537_._3_._peg_._888).
- K+ [extracellular] <-> K+ [cytosol]. Potassium uptake (EC 1.A.1.-.-), encoded by 1221537_._3_._peg_._341.
- H2O [cytosol] + ATP [cytosol] + Ala-His [extracellular] -> ADP [cytosol] + Phosphate [cytosol] + H+ [cytosol] + Ala-His [cytosol]. oligopeptide-transporting ATPase (EC 3.6.3.23, 3.A.1.5.-), encoded by (1221537_._3_._peg_._886 or 1221537_._3_._peg_._892) or (1221537_._3_._peg_._884 or 1221537_._3_._peg_._890) or (1221537_._3_._peg_._887 or 1221537_._3_._peg_._891) or (1221537_._3_._peg_._883 or 1221537_._3_._peg_._888).
- H2O [cytosol] + ATP [cytosol] + Thiamin [extracellular] -> ADP [cytosol] + Phosphate [cytosol] + H+ [cytosol] + Thiamin [cytosol]. thiamine transport via ABC system (EC 7.6.2.p), encoded by 1221537_._3_._peg_._219.
- CO2 [extracellular] <-> CO2 [cytosol]. CO2 transporter via diffusion, no gene assigned.
- TTP [extracellular] -> TTP [cytosol]. dTTP reversible uniport, no gene assigned.
- Co2+ [extracellular] -> Co2+ [cytosol]. cobalt transport in/out via permease (no H+), no gene assigned.
- Cl- [extracellular] -> Cl- [cytosol]. chlorideion transport out via diffusion, no gene assigned.
- H2O [cytosol] + ATP [cytosol] + Cobinamide [extracellular] -> ADP [cytosol] + Phosphate [cytosol] + H+ [cytosol] + Cobinamide [cytosol]. Cobinamide transport via ABC system (EC 7.6.2.g), no gene assigned.
- H+ [extracellular] + Folate [extracellular] -> H+ [cytosol] + Folate [cytosol]. folate transport via proton simport, no gene assigned.
- H2O [cytosol] + ATP [cytosol] + Spermidine [extracellular] -> ADP [cytosol] + Phosphate [cytosol] + H+ [cytosol] + Spermidine [cytosol]. spermidine transport via ABC system (EC 3.6.3.31), no gene assigned.
- Menaquinone 7 [extracellular] -> Menaquinone 7 [cytosol]. Menaquinone transport, no gene assigned.
- NADP [extracellular] -> NADP [cytosol]. NADP transporter, no gene assigned.
- H+ [extracellular] + L-Isoleucine [extracellular] -> H+ [cytosol] + L-Isoleucine [cytosol]. Branched chain amino acid:H+ symporter (Isoleucine), no gene assigned.
- dGTP [extracellular] -> dGTP [cytosol]. Dinucleoside transport (dGTP), no gene assigned.
- 2 H+ [extracellular] + Dephospho-CoA [extracellular] -> 2 H+ [cytosol] + Dephospho-CoA [cytosol]. Dephospho-CoA transporter, no gene assigned.
- H+ [extracellular] + Riboflavin [extracellular] -> H+ [cytosol] + Riboflavin [cytosol]. riboflavin transport in via proton symport, no gene assigned.
- D-Glucosamine phosphate [extracellular] -> D-Glucosamine phosphate [cytosol]. Transport of D-glucosamine 6-phosphate, extracellular, no gene assigned.
- GTP [extracellular] -> GTP [cytosol]. Nucleoside transport (GTP), no gene assigned.
- dATP [extracellular] -> dATP [cytosol]. Dinucleoside transport (dATP), no gene assigned.
- H+ [extracellular] + 4-Hydroxybenzoate [extracellular] -> H+ [cytosol] + 4-Hydroxybenzoate [cytosol]. 4-Hydroxybenzoate transport via proton symport, no gene assigned.
- Ca2+ [extracellular] + H+ [cytosol] -> Ca2+ [cytosol] + H+ [extracellular]. calcium transport in/out via proton antiporter (EC 2.A.19.-.-), no gene assigned.
- L-Tryptophan [extracellular] + H+ [extracellular] -> L-Tryptophan [cytosol] + H+ [cytosol]. L-tryptophan transport in via proton symport (EC 2.A.3.1.-), no gene assigned.
- H+ [extracellular] + L-Valine [extracellular] -> H+ [cytosol] + L-Valine [cytosol]. L-valine transport in via proton symport, no gene assigned.
- CoA [extracellular] -> CoA [cytosol]. CoA transporter, no gene assigned.
- H2O [cytosol] + ATP [cytosol] + Heme [extracellular] -> ADP [cytosol] + Phosphate [cytosol] + Heme [cytosol] + H+ [cytosol]. Heme transport via ABC system, no gene assigned.
- Sulfate [extracellular] + H+ [extracellular] -> Sulfate [cytosol] + H+ [cytosol]. sulfate transport in via proton symport (EC 2.A.53.-.-), no gene assigned.
- S-Adenosyl-L-methionine [extracellular] + H+ [extracellular] -> S-Adenosyl-L-methionine [cytosol] + H+ [cytosol]. S-adenosylmethionine permease SAM3, no gene assigned.
- NAD [cytosol] + 2.8 H+ [extracellular] + 2-Demethylmenaquinol 8 [cytosol] -> NADH [cytosol] + 3.8 H+ [cytosol] + 2-Demethylmenaquinone 8 [cytosol]. NADH dehydrogenase (demethylmenaquinone-8 & 2.8 protons) (EC 1.6.5.3), no gene assigned.
- H2O [cytosol] + ATP [cytosol] + Cu2+ [extracellular] -> ADP [cytosol] + Phosphate [cytosol] + Cu2+ [cytosol] + H+ [cytosol]. Copper transport via ABC system, encoded by 1221537_._3_._peg_._644.
- H2O [cytosol] + ATP [cytosol] + Cu2+ [cytosol] -> ADP [cytosol] + Phosphate [cytosol] + Cu2+ [extracellular] + H+ [cytosol]. Copper-transporting ATPase (EC 3.6.3.-, 3.6.3.4, 3.A.3.-.-), encoded by 1221537_._3_._peg_._644.
- L-Arginine [extracellular] + Ornithine [cytosol] <-> L-Arginine [cytosol] + Ornithine [extracellular]. arginine/ornithine antiporter, encoded by 1221537_._3_._peg_._659.
- Ornithine [extracellular] -> Ornithine [cytosol]. ornithine transport via diffusion (extracellular to periplasm), no gene assigned.

Genes: 1221537_._3_._peg_._1059, 1221537_._3_._peg_._151, 1221537_._3_._peg_._374, 1221537_._3_._peg_._153, 1221537_._3_._peg_._644, 1221537_._3_._peg_._355, 1221537_._3_._peg_._652, 1221537_._3_._peg_._886, 1221537_._3_._peg_._892, 1221537_._3_._peg_._884, 1221537_._3_._peg_._890, 1221537_._3_._peg_._887, 1221537_._3_._peg_._891, 1221537_._3_._peg_._883, 1221537_._3_._peg_._888, 1221537_._3_._peg_._1152, 1221537_._3_._peg_._7, 1221537_._3_._peg_._659, 1221537_._3_._peg_._786, 1221537_._3_._peg_._787, 1221537_._3_._peg_._783, 1221537_._3_._peg_._784, 1221537_._3_._peg_._785, 1221537_._3_._peg_._1132, 1221537_._3_._peg_._26, 1221537_._3_._peg_._873, 1221537_._3_._peg_._874, 1221537_._3_._peg_._210, 1221537_._3_._peg_._194, 1221537_._3_._peg_._626, 1221537_._3_._peg_._748, 1221537_._3_._peg_._105, 1221537_._3_._peg_._130, 1221537_._3_._peg_._131, 1221537_._3_._peg_._196, 1221537_._3_._peg_._220, 1221537_._3_._peg_._1071, 1221537_._3_._peg_._341, 1221537_._3_._peg_._219

Subsystem: Transport